Cardiolipin Biosynthesis CL(14:0/i-17:0/25:0/25:0) (SMP0278274)

Organism: Mus musculus
Category: Metabolite Pathway / Metabolic

Description:
Cardiolipin (CL) is an important component of the inner mitochondrial membrane where it constitutes about 20% of the total lipid composition. It is essential for the optimal function of numerous enzymes that are involved in mitochondrial energy metabolism (Wikipedia). Cardiolipin biosynthesis occurs mainly in the mitochondria, but there also exists an alternative synthesis route for CDP-diacylglycerol that takes place in the endoplasmic reticulum. This second route may supplement this pathway. All membrane-localized enzymes are coloured dark green in the image. First, dihydroxyacetone phosphate (or glycerone phosphate) from glycolysis is used by the cytosolic enzyme glycerol-3-phosphate dehydrogenase [NAD(+)] to synthesize sn-glycerol 3-phosphate. Second, the mitochondrial outer membrane enzyme glycerol-3-phosphate acyltransferase esterifies an acyl-group to the sn-1 position of sn-glycerol 3-phosphate to form 1-acyl-sn-glycerol 3-phosphate (lysophosphatidic acid or LPA). Third, the enzyme 1-acyl-sn-glycerol-3-phosphate acyltransferase converts LPA into phosphatidic acid (PA or 1,2-diacyl-sn-glycerol 3-phosphate) by esterifying an acyl-group to the sn-2 position of the glycerol backbone. PA is then transferred to the inner mitochondrial membrane to continue cardiolipin synthesis. Fourth, magnesium-dependent phosphatidate cytidylyltransferase catalyzes the conversion of PA into CDP-diacylglycerol. Fifth, CDP-diacylglycerol--glycerol-3-phosphate 3-phosphatidyltransferase synthesizes phosphatidylglycerophosphate (PGP). Sixth, phosphatidylglycerophosphatase and protein-tyrosine phosphatase dephosphorylates PGP to form phosphatidylglycerol (PG). Last, cardiolipin synthase catalyzes the synthesis of cardiolipin by transferring a phosphatidyl group from a second CDP-diacylglycerol to PG. It requires a divalent metal cation cofactor.

References:
PMID 3027100, PMID 3755721, PMID 3015943, PMID 1721057, PMID 16682971, PMID 16141072